One subsystem of AGORA 1.03 Clostridium botulinum A str. ATCC 19397, a genome-scale metabolic model of Clostridium botulinum A str. ATCC 19397: 13 reactions and 12 genes.

- Citrate ⇌ Isocitrate in the cytosol. Aconitase (EC 4.2.1.3), encoded by 441770.4.peg.403.
- cis-Aconitate + H2O ⇌ Isocitrate in the cytosol. aconitase (half-reaction B, Isocitrate hydro-lyase) (EC 4.2.1.3), encoded by g.1488.peg.2520.
- Isocitrate + NAD+ ⇌ 2-Oxoglutarate + CO2 + NADH in the cytosol. isocitrate dehydrogenase NAD (EC 1.1.1.286, 1.1.1.41), encoded by 441770.4.peg.404.
- CO2 + Reduced ferredoxin + Succinyl-CoA ⇌ 2-Oxoglutarate + CoA + Oxidized ferredoxin + H+ in the cytosol. 2-oxoglutarate synthase (rev), encoded by 441770.4.peg.3241 or 441770.4.peg.3242 or 441770.4.peg.3243.
- Citrate ⇌ cis-Aconitate + H2O in the cytosol. aconitase (half-reaction A, Citrate hydro-lyase) (EC 4.2.1.3), encoded by g.1488.peg.2520.
- Fumarate + Menaquinol 8 → Menaquinone 8 + Succinate in the cytosol. fumarate reductase, no gene assigned.
- 2-Demethylmenaquinol 8 + Fumarate → 2-Demethylmenaquinone 8 + Succinate in the cytosol. fumarate reductase (EC 1.3.99.1), no gene assigned.
- Fumarate + Ubiquinol-8 → Ubiquinone-8 + Succinate in the cytosol. fumarate reductase, no gene assigned.
- Fumarate + H2O ⇌ (S)-malate(2-) in the cytosol. Fumarase (EC 4.2.1.2), encoded by 441770.4.peg.3261 or 441770.4.peg.3262.
- (S)-malate(2-) + NAD+ ⇌ H+ + NADH + Oxaloacetate in the cytosol. Malate Dehydrogenase (EC 1.1.1.299, 1.1.1.37), encoded by 441770.4.peg.2366.
- ITP(3-) + Oxaloacetate → CO2 + IDP(3-) + Phosphoenolpyruvate in the cytosol. ITP oxaloacetate carboxy lyase adding ITP phosphoenolpyruvate forming, irreversible, encoded by g.1488.peg.1864.
- ATP + Oxaloacetate ⇌ ADP + CO2 + Phosphoenolpyruvate in the cytosol. phosphoenolpyruvate carboxykinase, encoded by 441770.4.peg.1082.
- (S)-malate(2-) + NAD+ → CO2 + NADH + pyruvate in the cytosol. malic enzyme (NAD) (EC 1.1.1.38, 1.1.1.39), encoded by g.1488.peg.1826.

Genes: 441770.4.peg.403, g.1488.peg.2520, 441770.4.peg.3261, 441770.4.peg.3262, 441770.4.peg.404, 441770.4.peg.2366, g.1488.peg.1826, g.1488.peg.1864, 441770.4.peg.3241, 441770.4.peg.3242, 441770.4.peg.3243, 441770.4.peg.1082

Subsystem: Citric acid cycle